Path2Models BMID000000140765: Alanine, aspartate and glutamate metabolism
Organism: Agrobacterium tumefaciens (strain C58 / ATCC 33970)
27 reactions and 33 genes.
The model assigns no subsystems; reactions are grouped by the KEGG pathway of their KEGG reaction, so a group may be only a fragment of its pathway. Arrows are two-way because the pipeline did not curate directions.

reaction | equation | compartment | EC | gene rule | PMID
5-phosphoribosylamine:diphosphate phospho-alpha-D-ribosyltransferase (glutamate-amidating) | H2O + L-glutamine zwitterion + 5-phosphoribosyl diphosphate <=> diphosphate(3-) + 5-phosphonato-D-ribosylaminium(1-) + L-glutamate | intracellular | 2.4.2.14 | purF [Atu1075] | -
hydrogen-carbonate:L-glutamine amido-ligase (ADP-forming, carbamate-phosphorylating) | H2O + 2 ATP + L-glutamine zwitterion + bicarbonate <=> 2 H(+) + carbamoyl phosphate(2-) + 2 ADP + L-glutamate + phosphate | intracellular | 6.3.5.5 | carA [Atu2170] or carB [Atu2178] | -
carbamoyl-phosphate:L-aspartate carbamoyltransferase | H(+) + N-carbamoyl-L-aspartate(2-) + phosphate <=> carbamoyl phosphate(2-) + L-aspartate(1-) | intracellular | 2.1.3.2 | ATU_RS06440 [Atu1308] | -
IMP:L-aspartate ligase (GDP-forming) | H(+) + IMP(2-) + L-aspartate(1-) + GTP <=> 2 H(+) + GDP(2-) + N(6)-(1,2-dicarboxylatoethyl)-AMP(4-) + phosphate | intracellular | 6.3.4.4 | ATU_RS11930 [Atu2447] | -
N6-(1,2-dicarboxyethyl)AMP AMP-lyase (fumarate-forming) | AMP + fumarate(2-) <=> N(6)-(1,2-dicarboxylatoethyl)-AMP(4-) | intracellular | 4.3.2.2 | purB [Atu1841] | -
L-Asparagine amidohydrolase | NH4(+) + L-aspartate(1-) <=> L-asparagine zwitterion + H2O | intracellular | 3.5.1.1, 3.5.1.38, 3.5.5.4 | ATU_RS17645 [Atu3791] | -
L-aspartate:ammonia ligase (AMP-forming) | H(+) + diphosphate(3-) + AMP + L-asparagine zwitterion <=> NH4(+) + ATP + L-aspartate(1-) | intracellular | 6.3.1.1, 6.3.5.4 | ATU_RS17645 [Atu3791] | -
L-Aspartic acid:oxygen oxidoreductase (deaminating) | H2O + dioxygen + L-aspartate(1-) <=> NH4(+) + hydrogen peroxide + oxaloacetate | intracellular | 1.4.3.15, 1.4.3.16, 1.4.3.2 | ATU_RS19145 [Atu4097] | -
L-Aspartate ammonia-lyase | NH4(+) + fumarate(2-) <=> L-aspartate(1-) | intracellular | 3.5.1.38, 4.3.1.1 | ATU_RS17655 [Atu3793] | -
L-Aspartate:2-oxoglutarate aminotransferase | oxaloacetate + L-glutamate <=> 2-oxoglutarate + L-aspartate(1-) | intracellular | 2.6.1.1 | ATU_RS10725 [Atu2196] or ATU_RS20020 [Atu4278] | -
L-Glutamate:NADP+ oxidoreductase (transaminating) | H(+) + 2-oxoglutarate + L-glutamine zwitterion + NADPH <=> NADP(+) + 2 L-glutamate | intracellular | 1.4.1.13 | ATU_RS00695 [Atu0145] or ATU_RS17595 [Atu3783] or gltB [Atu3784] or ATU_RS10725 [Atu2196] or ATU_RS13460 [Atu2766] or ATU_RS20020 [Atu4278] | -
L-glutamate:NAD+ oxidoreductase (transaminating) | H(+) + NADH(2-) + 2-oxoglutarate + L-glutamine zwitterion <=> NAD(+) + 2 L-glutamate | intracellular | 1.4.1.14 | ATU_RS00695 [Atu0145] or ATU_RS17595 [Atu3783] or gltB [Atu3784] or ATU_RS10725 [Atu2196] or ATU_RS13460 [Atu2766] or ATU_RS20020 [Atu4278] | -
L-glutamate:NAD+ oxidoreductase (deaminating) | H2O + NAD(+) + L-glutamate <=> H(+) + NADH(2-) + NH4(+) + 2-oxoglutarate | intracellular | 1.4.1.2, 1.4.1.3, 1.4.1.4 | ATU_RS13460 [Atu2766] or ATU_RS00695 [Atu0145] or ATU_RS10725 [Atu2196] or ATU_RS17595 [Atu3783] or gltB [Atu3784] or ATU_RS20020 [Atu4278] | -
4-aminobutanoate:2-oxoglutarate aminotransferase | 4-oxobutanoate + L-glutamate <=> 4-aminobutanoate + 2-oxoglutarate | intracellular | 2.6.1.19 | ATU_RS15250 [Atu3300] | -
4-aminobutyrate transaminase (pyruvate dependent) | 4-oxobutanoate + L-alanine zwitterion <=> 4-aminobutanoate + pyruvate | intracellular | 2.6.1.-, 2.6.1.96 | ATU_RS15250 [Atu3300] | -
L-Alanine:2-oxoglutarate aminotransferase | pyruvate + L-glutamate <=> 2-oxoglutarate + L-alanine zwitterion | intracellular | 2.6.1.2 | ATU_RS10725 [Atu2196] or ATU_RS20020 [Atu4278] | -
L-Glutamate:NADP+ oxidoreductase (deaminating) | H2O + NADP(+) + L-glutamate <=> H(+) + NH4(+) + 2-oxoglutarate + NADPH | intracellular | 1.4.1.13, 1.4.1.2, 1.4.1.3, 1.4.1.4 | ATU_RS00695 [Atu0145] or ATU_RS10725 [Atu2196] or ATU_RS13460 [Atu2766] or ATU_RS17595 [Atu3783] or gltB [Atu3784] or ATU_RS20020 [Atu4278] | -
L-Glutamate:ammonia ligase (ADP-forming) | H(+) + L-glutamine zwitterion + ADP + phosphate <=> NH4(+) + ATP + L-glutamate | intracellular | 6.3.1.2 | ATU_RS00920 [Atu0193] or ATU_RS02965 [Atu0602] or glnA [Atu1770] or ATU_RS10460 [Atu2142] or ATU_RS11775 [Atu2416] or glnT [Atu4230] or ATU_RS09095 [Atu1859] | -
L-Glutamine amidohydrolase | H2O + L-glutamine zwitterion <=> NH4(+) + L-glutamate | intracellular | 1.4.1.13, 1.4.7.1, 3.5.1.2, 3.5.1.38, 4.3.3.6, 6.3.5.4, 6.3.5.5 | ATU_RS09095 [Atu1859] or ATU_RS00920 [Atu0193] or ATU_RS02965 [Atu0602] or glnA [Atu1770] or ATU_RS10460 [Atu2142] or ATU_RS11775 [Atu2416] or glnT [Atu4230] | -
(S)-1-pyrroline-5-carboxylate:NAD+ oxidoreductase | 2 H2O + (S)-1-pyrroline-5-carboxylate + NAD(+) <=> H(+) + NADH(2-) + L-glutamate | intracellular | 1.5.1.-, 1.5.1.12 | putA [Atu4157] | -
(S)-1-pyrroline-5-carboxylate:NADP+ oxidoreductase | 2 H2O + (S)-1-pyrroline-5-carboxylate + NADP(+) <=> H(+) + NADPH + L-glutamate | intracellular | 1.5.1.12 | putA [Atu4157] | -
L-glutamine:D-fructose-6-phosphate isomerase (deaminating) | L-glutamine zwitterion + beta-D-fructofuranose 6-phosphate(2-) <=> 2-ammonio-2-deoxy-D-glucopyranose 6-phosphate(1-) + L-glutamate | intracellular | 2.6.1.16 | glmS [Atu1786] or ATU_RS12690 [Atu2607] | -
L-aspartate:L-glutamine amido-ligase (AMP-forming) | H2O + ATP + L-glutamine zwitterion + L-aspartate(1-) <=> H(+) + diphosphate(3-) + AMP + L-asparagine zwitterion + L-glutamate | intracellular | 6.3.5.4 | ATU_RS17645 [Atu3791] or ATU_RS00695 [Atu0145] or ATU_RS17595 [Atu3783] or gltB [Atu3784] | -
L-Citrulline:L-aspartate ligase (AMP-forming) | H(+) + diphosphate(3-) + AMP + (N(omega)-L-arginino)succinate(1-) <=> L-citrulline zwitterion + ATP + L-aspartate(1-) | intracellular | 6.3.4.5 | ATU_RS12985 [Atu2667] | -
Succinate-semialdehyde:NAD+ oxidoreductase | 2 H(+) + NADH(2-) + succinate(2-) <=> 4-oxobutanoate + H2O + NAD(+) | intracellular | 1.2.1.16, 1.2.1.24 | ATU_RS15750 [Atu3403] or ATU_RS16200 [Atu3498] or ATU_RS19860 [Atu4247] or ATU_RS22350 [Atu4762] or ATU_RS24595 [Atu5137] | -
Succinate-semialdehyde:NADP+ oxidoreductase | 2 H(+) + succinate(2-) + NADPH <=> 4-oxobutanoate + H2O + NADP(+) | intracellular | 1.2.1.16, 1.2.1.79 | ATU_RS15750 [Atu3403] or ATU_RS16200 [Atu3498] or ATU_RS19860 [Atu4247] or ATU_RS22350 [Atu4762] or ATU_RS24595 [Atu5137] | -
2-(Nomega-L-arginino)succinate arginine-lyase (fumarate-forming) | L-argininium(1+) + fumarate(2-) <=> (N(omega)-L-arginino)succinate(1-) | intracellular | 4.3.2.1 | argH [Atu3599] or argH [Atu4651] | -